Biosynthesis of ansamycins in Rothia dentocariosa (strain ATCC 17931 / CDC X599 / XDIA)
Subsystem of Path2Models BMID000000140642, a genome-scale metabolic model of Rothia dentocariosa (strain ATCC 17931 / CDC X599 / XDIA). It holds 1 reaction and 1 gene.
The model assigns no subsystems; reactions are grouped by the KEGG pathway of their KEGG reaction, so a group may be only a fragment of its pathway. Arrows are two-way because the pipeline did not curate directions.

1. sedoheptulose-7-phosphate:D-glyceraldehyde-3-phosphate glycolaldehydetransferase (MNXR60191_i), EC 2.2.1.-, 2.2.1.1
   sedoheptulose 7-phosphate(2-) + 1-deoxy-1-imino-D-erythrose 4-phosphate ⇌ 3-amino-3-deoxy-D-fructose 6-phosphate + D-ribose 5-phosphate  (intracellular)
   Genes: tkt
   KEGG R06590